Cardiolipin Biosynthesis CL(14:0/18:1(11Z)/18:1(11Z)/20:1(11Z)) (SMP0096817, PW097840)

Organism: Drosophila melanogaster
Category: Metabolic

Description:
Cardiolipin (CL) is an important component of the inner mitochondrial membrane where it constitutes about 20% of the total lipid composition. It is essential for the optimal function of numerous enzymes that are involved in mitochondrial energy metabolism (Wikipedia). Cardiolipin biosynthesis occurs mainly in the mitochondria, but there also exists an alternative synthesis route for CDP-diacylglycerol that takes place in the endoplasmic reticulum. This second route may supplement this pathway. All membrane-localized enzymes are coloured dark green in the image. First, dihydroxyacetone phosphate (or glycerone phosphate) from glycolysis is used by the cytosolic enzyme glycerol-3-phosphate dehydrogenase [NAD(+)] to synthesize sn-glycerol 3-phosphate. Second, the mitochondrial outer membrane enzyme glycerol-3-phosphate acyltransferase esterifies an acyl-group to the sn-1 position of sn-glycerol 3-phosphate to form 1-acyl-sn-glycerol 3-phosphate (lysophosphatidic acid or LPA). Third, the enzyme 1-acyl-sn-glycerol-3-phosphate acyltransferase converts LPA into phosphatidic acid (PA or 1,2-diacyl-sn-glycerol 3-phosphate) by esterifying an acyl-group to the sn-2 position of the glycerol backbone. PA is then transferred to the inner mitochondrial membrane to continue cardiolipin synthesis. Fourth, magnesium-dependent phosphatidate cytidylyltransferase catalyzes the conversion of PA into CDP-diacylglycerol. Fifth, CDP-diacylglycerol--glycerol-3-phosphate 3-phosphatidyltransferase synthesizes phosphatidylglycerophosphate (PGP). Sixth, phosphatidylglycerophosphatase and protein-tyrosine phosphatase dephosphorylates PGP to form phosphatidylglycerol (PG). Last, cardiolipin synthase catalyzes the synthesis of cardiolipin by transferring a phosphatidyl group from a second CDP-diacylglycerol to PG. It requires a divalent metal cation cofactor.

Steps:
1. NADH + Dihydroxyacetone phosphate + Hydrogen Ion => NAD + Glycerol 3-phosphate; catalysed by Glycerol-3-phosphate dehydrogenase [NAD(+)], cytoplasmic (Gpdh)
2. Tetradecanoyl-CoA + Glycerol 3-phosphate => Coenzyme A + LPA(14:0/0:0); catalysed by BcDNA.GH07066 (mino)
3. LPA(14:0/0:0) + cis-Vaccenoyl-CoA => Coenzyme A + PA(14:0/18:1(11Z)); catalysed by 1-acyl-sn-glycerol-3-phosphate acyltransferase (Agpat1)
4. Transport: PA(14:0/18:1(11Z)) [Mitochondrial Outer Membrane] => PA(14:0/18:1(11Z)) [Mitochondrial Inner Membrane]
5. Cytidine triphosphate + PA(14:0/18:1(11Z)) => CDP-DG(14:0/18:1(11Z)) + Pyrophosphate; catalysed by Phosphatidate cytidylyltransferase (CdsA-RA); EC 2.7.7.41
6. CDP-DG(14:0/18:1(11Z)) + Glycerol 3-phosphate => Cytidine monophosphate + PGP(14:0/18:1(11Z)); catalysed by CDP-diacylglycerol--glycerol-3-phosphate 3-phosphatidyltransferase (PL D); EC 2.7.8.5
7. Water + PGP(14:0/18:1(11Z)) => Phosphate + PG(14:0/18:1(11Z)); catalysed by Phosphatidylglycerophosphatase and protein-tyrosine phosphatase 1 (PTPMT1)
8. CDP-DG(18:1(11Z)/20:1(11Z)) + PG(14:0/18:1(11Z)) => Cytidine monophosphate + CL(14:0/18:1(11Z)/18:1(11Z)/20:1(11Z)); catalysed by Probable cardiolipin synthase (CMP-forming) (CLS)

Linked pathways:
Glycolysis via Dihydroxyacetone phosphate

Proteins:
Phosphatidate cytidylyltransferase (CdsA-RA, B6IDT4); BcDNA.GH07066 (mino, Q9Y137); 1-acyl-sn-glycerol-3-phosphate acyltransferase (Agpat1, Q9VYJ4); Glycerol-3-phosphate dehydrogenase [NAD(+)], cytoplasmic (Gpdh, Q9VML0); CDP-diacylglycerol--glycerol-3-phosphate 3-phosphatidyltransferase (PL D, Q9VE36); Phosphatidylglycerophosphatase and protein-tyrosine phosphatase 1 (PTPMT1, Q9VCI6); Probable cardiolipin synthase (CMP-forming) (CLS, Q9VBN4)

Metabolites:
CDP-DG(14:0/18:1(11Z)); CDP-DG(18:1(11Z)/20:1(11Z)); CL(14:0/18:1(11Z)/18:1(11Z)/20:1(11Z)); Coenzyme A; Cytidine monophosphate; Cytidine triphosphate; Dihydroxyacetone phosphate; Glycerol 3-phosphate; Hydrogen Ion; LPA(14:0/0:0); NAD; NADH; PA(14:0/18:1(11Z)); PG(14:0/18:1(11Z)); PGP(14:0/18:1(11Z)); Phosphate; Pyrophosphate; Tetradecanoyl-CoA; Water; cis-Vaccenoyl-CoA